# Metabolic pathways - Sphingomonas changnyeongensis (part 6 of 6)
KEGG pathway schy01100
Organism: Sphingomonas changnyeongensis (Prokaryotes > Bacteria > Alphaproteobacteria > Sphingomonas)
Derived from the reference map by orthology, which does not show that the pathway is active here.

[Further reactions]
  NAD+ <=> Nicotinamide. NAD+ + Protein N6-acetyl-L-lysine + H2O <=> Nicotinamide + Protein lysine + O-Acetyl-ADP-ribose + H+ (R10634, EC 2.3.1.286). Catalysed by NAD-dependent protein deacetylase/lipoamidase: GVO57_11230.
  NAD+ <=> NADP+. NADPH + NAD+ + H+ <=> NADP+ + NADH + H+ (R13176, EC 7.1.1.1). Catalysed by proton-translocating NAD(P)+ transhydrogenase subunit alpha: GVO57_10195, GVO57_10200; proton-translocating NAD(P)+ transhydrogenase subunit beta: GVO57_10205.
  dGDP <=> dGTP. dGTP + Pyruvate <=> dGDP + Phosphoenolpyruvate (R01858, EC 2.7.1.40). Catalysed by pyruvate kinase: pyk.
  dGDP <=> dGMP. ATP + dGMP <=> ADP + dGDP (R02090, EC 2.7.4.8). Catalysed by guanylate kinase: GVO57_03690.
  dCDP <=> dCMP. ATP + dCMP <=> ADP + dCDP (R01665, EC 2.7.4.25). Catalysed by CMP/dCMP kinase: GVO57_07615.
  4-Methyl-2-oxopentanoate <=> L-Leucine. L-Leucine + H2O + NAD+ <=> 4-Methyl-2-oxopentanoate + Ammonia + NADH + H+ (R01088, EC 1.4.1.9). Catalysed by leucine dehydrogenase: GVO57_02900, GVO57_08535.
  Links Enzyme N6-(lipoyl)lysine + 4-Methyl-2-oxopentanoate and [Dihydrolipoyllysine-residue (2-methylpropanoyl)transferase] S-(3-methylbutanoyl)dihydrolipoyllysine. 4-Methyl-2-oxopentanoate + Enzyme N6-(lipoyl)lysine <=> [Dihydrolipoyllysine-residue (2-methylpropanoyl)transferase] S-(3-methylbutanoyl)dihydrolipoyllysine + CO2 (R01702, EC 1.2.4.4). Catalysed by 2-oxoisovalerate dehydrogenase E1 component subunit alpha: GVO57_06710; 2-oxoisovalerate dehydrogenase E1 component subunit beta: GVO57_06715.
  L-Alanine <=> Pyruvate. L-Alanine + NAD+ + H2O <=> Pyruvate + Ammonia + NADH + H+ (R00396, EC 1.4.1.1). Catalysed by alanine dehydrogenase: ald (GVO57_08580).
  L-Alanine <=> D-Alanine (R00401, EC 5.1.1.1). Catalysed by alanine racemase: GVO57_04960.
  4-Guanidinobutanamide <=> 4-Guanidinobutanoate. 4-Guanidinobutanamide + H2O <=> 4-Guanidinobutanoate + Ammonia (R03180, EC 3.5.1.4). Catalysed by amidase: GVO57_09765.
  L-Arginine <=> D-Arginine (R00567, EC 5.1.1.10). Catalysed by amino-acid racemase: GVO57_14510.
  Indole <=> L-Tryptophan. L-Serine + Indole <=> L-Tryptophan + H2O (R00674, EC 4.2.1.20). Catalysed by tryptophan synthase alpha chain: GVO57_12585; tryptophan synthase beta chain: trpB.
  Pyridoxal phosphate <=> Pyridoxamine phosphate. Pyridoxamine phosphate + H2O + Oxygen <=> Pyridoxal phosphate + Ammonia + Hydrogen peroxide (R00277, EC 1.4.3.5). Catalysed by pyridoxamine 5'-phosphate oxidase: pdxH, GVO57_07590.
  D-Gluconic acid <=> D-Glucono-1,5-lactone. D-Glucono-1,5-lactone + H2O <=> D-Gluconic acid (R01519, EC 3.1.1.17). Catalysed by gluconolactonase: GVO57_11470.
  2-Dehydro-3-deoxy-D-gluconate <=> (4S)-4,6-Dihydroxy-2,5-dioxohexanoate. 2-Dehydro-3-deoxy-D-gluconate + NAD+ <=> (4S)-4,6-Dihydroxy-2,5-dioxohexanoate + NADH + H+ (R01542, EC 1.1.1.127). Catalysed by 2-dehydro-3-deoxy-D-gluconate 5-dehydrogenase: kduD (GVO57_13255).
  O-Phospho-L-serine <=> L-Cysteine. O-Phospho-L-serine + Hydrogen sulfide <=> L-Cysteine + Orthophosphate (R07274, EC 2.5.1.47). Catalysed by cysteine synthase: GVO57_00615, cysK.
  Thymidine <=> dTMP. ATP + Thymidine <=> ADP + dTMP (R01567, EC 2.7.1.21). Catalysed by thymidine kinase: GVO57_04210.
  dTTP <=> dTMP. dTTP + H2O <=> dTMP + Diphosphate (R11323, EC 3.6.1.9, 3.6.1.-). Catalysed by nucleoside triphosphate diphosphatase: mazG; nucleoside triphosphate pyrophosphatase: maf, GVO57_03400.
  Thymidine <=> dTMP. dTMP + H2O <=> Thymidine + Orthophosphate (R01569, EC 3.1.3.5). Catalysed by 5'/3'-nucleotidase: surE.
  3-Hydroxypimeloyl-CoA <=> 3-Oxopimeloyl-CoA. 3-Hydroxypimeloyl-CoA + NAD+ <=> 3-Oxopimeloyl-CoA + NADH + H+ (R05305, EC 1.1.1.35). Catalysed by 3-hydroxyacyl-CoA dehydrogenase: GVO57_04255.
  Biotin <=> Biotinyl-5'-AMP. ATP + Biotin <=> Diphosphate + Biotinyl-5'-AMP (R01074, EC 6.3.4.15). Catalysed by BirA family transcriptional regulator, biotin operon repressor / biotin---[acetyl-CoA-carboxylase] ligase: GVO57_07090.
  Biotinyl-5'-AMP <=> Holo-[carboxylase]. Biotinyl-5'-AMP + Apo-[carboxylase] <=> AMP + Holo-[carboxylase] (R05145, EC 6.3.4.15). Catalysed by BirA family transcriptional regulator, biotin operon repressor / biotin---[acetyl-CoA-carboxylase] ligase: GVO57_07090.
  HCO3- <=> CO2. HCO3- + H+ <=> CO2 + H2O (R10092, EC 4.2.1.1). Catalysed by carbonic anhydrase: GVO57_10690.
  Maltose <=> D-Glucose. Maltose + H2O <=> 2 D-Glucose (R00028, EC 3.2.1.20). Catalysed by alpha-glucosidase: GVO57_07995.
  Tetrahydrobiopterin <=> 4a-Hydroxytetrahydrobiopterin. L-Phenylalanine + Tetrahydrobiopterin + Oxygen <=> L-Tyrosine + 4a-Hydroxytetrahydrobiopterin (R07211, EC 1.14.16.1). Catalysed by phenylalanine-4-hydroxylase: GVO57_04765.
  4a-Hydroxytetrahydrobiopterin <=> Dihydrobiopterin. 4a-Hydroxytetrahydrobiopterin <=> Dihydrobiopterin + H2O (R04734, EC 4.2.1.96). Catalysed by 4a-hydroxytetrahydrobiopterin dehydratase: GVO57_02615.
  Tetrahydrobiopterin <=> 7,8-Dihydrobiopterin. Tetrahydrobiopterin + NADP+ <=> 7,8-Dihydrobiopterin + NADPH + H+ (R11765, EC 1.5.1.3). Catalysed by dihydrofolate reductase: GVO57_06825.
  1-Hydroxy-1,2-dihydrolycopene <=> 3,4-Dihydroanhydrorhodovibrin. 1-Hydroxy-1,2-dihydrolycopene + S-Adenosyl-L-methionine <=> 3,4-Dihydroanhydrorhodovibrin + S-Adenosyl-L-homocysteine (R07527, EC 2.1.1.210). Catalysed by demethylspheroidene O-methyltransferase: GVO57_11640.
  3',4'-Dihydrorhodovibrin <=> 3,4,3',4'-Tetrahydrospirilloxanthin. 3',4'-Dihydrorhodovibrin + S-Adenosyl-L-methionine <=> 3,4,3',4'-Tetrahydrospirilloxanthin + S-Adenosyl-L-homocysteine (R07529, EC 2.1.1.210). Catalysed by demethylspheroidene O-methyltransferase: GVO57_11640.
  Reduced FMN <=> FMN. Reduced FMN + NADP+ <=> FMN + NADPH + H+ (R05706, EC 1.5.1.38). Catalysed by FMN reductase: GVO57_08700.
  S-(Hydroxymethyl)glutathione <=> S-Formylglutathione. S-(Hydroxymethyl)glutathione + NAD+ <=> S-Formylglutathione + NADH + H+ (R06983, EC 1.1.1.284). Catalysed by S-(hydroxymethyl)glutathione dehydrogenase / alcohol dehydrogenase: GVO57_04275, GVO57_12250.
  S-Formylglutathione <=> Formate. S-Formylglutathione + H2O <=> Formate + Glutathione (R00527, EC 3.1.2.12). Catalysed by S-formylglutathione hydrolase: fghA (GVO57_12240).
  myo-Inositol 4-phosphate <=> myo-Inositol. myo-Inositol 4-phosphate + H2O <=> myo-Inositol + Orthophosphate (R01186, EC 3.1.3.25). Catalysed by myo-inositol-1(or 4)-monophosphatase: GVO57_01350, GVO57_07000.
  Agmatine <=> N-Carbamoylputrescine. Agmatine + H2O <=> N-Carbamoylputrescine + Ammonia (R01416, EC 3.5.3.12). Catalysed by agmatine deiminase: GVO57_12075.
  N-Carbamoylputrescine <=> Putrescine. N-Carbamoylputrescine + H2O <=> Putrescine + CO2 + Ammonia (R01152, EC 3.5.1.53). Catalysed by N-carbamoylputrescine amidase: aguB (GVO57_12080).
  4-Aminobutyraldehyde <=> 4-Aminobutanoate. 4-Aminobutyraldehyde + NADP+ + H2O <=> 4-Aminobutanoate + NADPH + H+ (R01986, EC 1.2.1.3). Catalysed by aldehyde dehydrogenase (NAD+): GVO57_08870.
  4-Aminobutyraldehyde <=> 4-Aminobutanoate. 4-Aminobutyraldehyde + NAD+ + H2O <=> 4-Aminobutanoate + NADH + H+ (R02549, EC 1.2.1.3). Catalysed by aldehyde dehydrogenase (NAD+): GVO57_08870.
  3,4-Dihydroxymandelaldehyde <=> 3,4-Dihydroxyphenylethyleneglycol. 3,4-Dihydroxyphenylethyleneglycol + NAD+ <=> 3,4-Dihydroxymandelaldehyde + NADH + H+ (R04880, EC 1.1.1.1). Catalysed by S-(hydroxymethyl)glutathione dehydrogenase / alcohol dehydrogenase: GVO57_04275, GVO57_12250; alcohol dehydrogenase, propanol-preferring: adhP.
  N-Methylhydantoin <=> N-Carbamoylsarcosine. ATP + N-Methylhydantoin + 2 H2O <=> ADP + Orthophosphate + N-Carbamoylsarcosine (R03187, EC 3.5.2.14). Catalysed by N-methylhydantoinase A: GVO57_01820; N-methylhydantoinase B: GVO57_01825.
  L-Glutamate 5-semialdehyde <=> L-Glutamate. L-Glutamate 5-semialdehyde + NAD+ + H2O <=> L-Glutamate + NADH + H+ (R00245, EC 1.2.1.88). Catalysed by RHH-type transcriptional regulator, proline utilization regulon repressor / proline dehydrogenase / delta 1-pyrroline-5-carboxylate dehydrogenase: GVO57_12780.
  3'-Phosphoadenylyl sulfate <=> Adenylyl sulfate. 3'-Phosphoadenylyl sulfate + H2O <=> Adenylyl sulfate + Orthophosphate (R00508, EC 3.1.3.7). Catalysed by 3'(2'), 5'-bisphosphate nucleotidase: GVO57_08705.
  sn-Glycerol 3-phosphate <=> Glycerone phosphate. sn-Glycerol 3-phosphate + NAD+ <=> Glycerone phosphate + NADH + H+ (R00842, EC 1.1.1.94). Catalysed by glycerol-3-phosphate dehydrogenase (NAD(P)+): GVO57_04355.
  sn-Glycerol 3-phosphate <=> Glycerone phosphate. sn-Glycerol 3-phosphate + NADP+ <=> Glycerone phosphate + NADPH + H+ (R00844, EC 1.1.1.94). Catalysed by glycerol-3-phosphate dehydrogenase (NAD(P)+): GVO57_04355.
  sn-Glycerol 3-phosphate <=> Glycerol. ATP + Glycerol <=> ADP + sn-Glycerol 3-phosphate (R00847, EC 2.7.1.30). Catalysed by glycerol kinase: glpK (GVO57_00435).
  sn-Glycerol 3-phosphate <=> Glycerone phosphate. sn-Glycerol 3-phosphate + FAD <=> Glycerone phosphate + FADH2 (R00848, EC 1.1.5.3). Catalysed by glycerol-3-phosphate dehydrogenase: GVO57_08855.
  N-Acetyl-D-glucosamine 6-phosphate <=> D-Glucosamine 6-phosphate. N-Acetyl-D-glucosamine 6-phosphate + H2O <=> D-Glucosamine 6-phosphate + Acetate (R02059, EC 3.5.1.25). Catalysed by N-acetylglucosamine-6-phosphate deacetylase: nagA (GVO57_10895).
  Globotriaosylceramide <=> Globoside. H2O + Globoside <=> N-Acetyl-D-galactosamine + Globotriaosylceramide (R05963, EC 3.2.1.52). Catalysed by hexosaminidase: GVO57_10915.
  GM3 <=> GM2. GM2 + H2O <=> GM3 + N-Acetyl-D-galactosamine (R06004, EC 3.2.1.52). Catalysed by hexosaminidase: GVO57_10915.
  CDP-diacylglycerol <=> Phosphatidylglycerophosphate. CDP-diacylglycerol + sn-Glycerol 3-phosphate <=> CMP + Phosphatidylglycerophosphate (R01801, EC 2.7.8.5). Catalysed by CDP-diacylglycerol---glycerol-3-phosphate 3-phosphatidyltransferase: pgsA (GVO57_12920).
  CDP-diacylglycerol + Phosphatidylglycerol <=> Cardiolipin. Phosphatidylglycerol + CDP-diacylglycerol <=> Cardiolipin + CMP (R02030, EC 2.7.8.41). Catalysed by cardiolipin synthase (CMP-forming): pgsA.
  Cardiolipin <=> Phosphatidylglycerol. 2 Phosphatidylglycerol <=> Cardiolipin + Glycerol (R07390, EC 2.7.8.-). Catalysed by cardiolipin synthase A/B: GVO57_01210.
  D-Glucose 6-phosphate <=> D-Glucose. ATP + D-Glucose <=> ADP + D-Glucose 6-phosphate (R00299, EC 2.7.1.2). Catalysed by glucokinase: GVO57_01000.
  D-Glucose 6-phosphate <=> D-Fructose 6-phosphate (R00771, EC 5.3.1.9). Catalysed by glucose-6-phosphate isomerase: GVO57_09825.
  Lactosylceramide sulfate <=> Gangliotriaosylceramide-II3 sulfate. Gangliotriaosylceramide-II3 sulfate + H2O <=> Lactosylceramide sulfate + N-Acetyl-D-galactosamine (R12963, EC 3.2.1.52). Catalysed by hexosaminidase: GVO57_10915.
  Cys-Gly <=> Glycine + L-Cysteine. Cys-Gly + H2O <=> L-Cysteine + Glycine (R00899, EC 3.4.11.1, 3.4.11.2). Catalysed by leucyl aminopeptidase: GVO57_12680; aminopeptidase N: pepN (GVO57_11980).
  Glutathione <=> R-S-Glutathione. RX + Glutathione <=> Halide + R-S-Glutathione (R03522, EC 2.5.1.18). Catalysed by glutathione S-transferase: GVO57_06430, GVO57_09145, GVO57_09755, GVO57_13830.
  R-S-Cysteinylglycine <=> S-Substituted L-cysteine. R-S-Cysteinylglycine + H2O <=> S-Substituted L-cysteine + Glycine (R04951, EC 3.4.11.1, 3.4.11.2). Catalysed by leucyl aminopeptidase: GVO57_12680; aminopeptidase N: pepN.
  Glutathione disulfide <=> Glutathione. 2 Glutathione + NADP+ <=> Glutathione disulfide + NADPH + H+ (R00115, EC 1.8.1.7). Catalysed by glutathione reductase (NADPH): gorA (GVO57_12215).
  Glutathione disulfide <=> Glutathione. Hydrogen peroxide + 2 Glutathione <=> Glutathione disulfide + 2 H2O (R00274, EC 1.11.1.9). Catalysed by glutathione peroxidase: GVO57_00440.
  Glutathione disulfide <=> Glutathione. 2 Glutathione + ROOH <=> Glutathione disulfide + H2O + ROH (R12578, EC 1.11.1.27). Catalysed by glutaredoxin/glutathione-dependent peroxiredoxin: GVO57_11725.
  Nitroalkane <=> Nitrite. Ethylnitronate + Oxygen + Reduced FMN <=> Acetaldehyde + Nitrite + FMN + H2O (R00025, EC 1.13.12.16). Catalysed by nitronate monooxygenase: GVO57_00315, GVO57_10860.
  4-Hydroxy-2-oxoglutarate <=> Glyoxylate. 4-Hydroxy-2-oxoglutarate <=> Pyruvate + Glyoxylate (R00470, EC 4.1.3.42). Catalysed by 2-dehydro-3-deoxyphosphogluconate aldolase / (4S)-4-hydroxy-2-oxoglutarate aldolase: eda.
  L-Asparagine <=> L-Aspartate. ATP + L-Aspartate + L-Glutamine + H2O <=> AMP + Diphosphate + L-Asparagine + L-Glutamate (R00578, EC 6.3.5.4). Catalysed by asparagine synthase (glutamine-hydrolysing): asnB (GVO57_03795).
  ITP <=> IMP. ITP + H2O <=> IMP + Diphosphate (R00720, EC 3.6.1.66). Catalysed by XTP/dITP diphosphohydrolase: rdgB; nucleoside triphosphate diphosphatase: mazG.
  ITP <=> IDP. ATP + IDP <=> ADP + ITP (R00722, EC 2.7.4.6). Catalysed by nucleoside-diphosphate kinase: GVO57_12670.
  Ethanol <=> Acetaldehyde. Ethanol + NAD+ <=> Acetaldehyde + NADH + H+ (R00754, EC 1.1.1.1). Catalysed by S-(hydroxymethyl)glutathione dehydrogenase / alcohol dehydrogenase: GVO57_04275, GVO57_12250; alcohol dehydrogenase, propanol-preferring: adhP.
  Acyl-[acyl-carrier protein] <=> trans-2,3-Dehydroacyl-[acyl-carrier protein]. Acyl-[acyl-carrier protein] + NADP+ <=> trans-2,3-Dehydroacyl-[acyl-carrier protein] + NADPH + H+ (R01404, EC 1.3.1.10). Catalysed by enoyl-[acyl-carrier protein] reductase I: fabI.
  Cob(I)alamin <=> Cobamide coenzyme. ATP + Cob(I)alamin <=> Triphosphate + Cobamide coenzyme (R01492, EC 2.5.1.17). Catalysed by cob(I)alamin adenosyltransferase: GVO57_00770; cob(I)alamin adenosyltransferase: cobO.
  Deoxycytidine <=> dCMP. dCMP + H2O <=> Deoxycytidine + Orthophosphate (R01664, EC 3.1.3.5). Catalysed by 5'/3'-nucleotidase: surE.
  Pyridoxal <=> Pyridoxamine. Pyridoxamine + H2O + Oxygen <=> Pyridoxal + Ammonia + Hydrogen peroxide (R01710, EC 1.4.3.5). Catalysed by pyridoxamine 5'-phosphate oxidase: pdxH, GVO57_07590.
  Pyridoxal <=> Pyridoxine. Pyridoxine + Oxygen <=> Pyridoxal + Hydrogen peroxide (R01711, EC 1.4.3.5). Catalysed by pyridoxamine 5'-phosphate oxidase: pdxH, GVO57_07590.
  (R)-S-Lactoylglutathione <=> (R)-Lactate. (R)-S-Lactoylglutathione + H2O <=> Glutathione + (R)-Lactate (R01736, EC 3.1.2.6). Catalysed by hydroxyacylglutathione hydrolase: gloB (GVO57_02000).
  O-Acetyl-L-homoserine <=> L-Homoserine. Acetyl-CoA + L-Homoserine <=> CoA + O-Acetyl-L-homoserine (R01776, EC 2.3.1.31). Catalysed by homoserine O-acetyltransferase/O-succinyltransferase: GVO57_04370, GVO57_11325.
  Imidazole-4-acetaldehyde <=> Imidazole-4-acetate. Imidazole-4-acetaldehyde + NAD+ + H2O <=> Imidazole-4-acetate + NADH + H+ (R04065, EC 1.2.1.3). Catalysed by aldehyde dehydrogenase (NAD+): GVO57_08870.
  Nicotinamide-beta-riboside <=> Nicotinamide D-ribonucleotide. Nicotinamide D-ribonucleotide + H2O <=> Nicotinamide-beta-riboside + Orthophosphate (R02323, EC 3.1.3.5). Catalysed by 5'/3'-nucleotidase: surE.
  Nicotinamide D-ribonucleotide <=> NAD+. NAD+ + H2O <=> AMP + Nicotinamide D-ribonucleotide (R00103, EC 3.6.1.22, 3.6.1.9). Catalysed by NAD+ diphosphatase: nudC; nucleoside triphosphate diphosphatase: mazG.
  Nicotinamide D-ribonucleotide <=> NAD+. ATP + Nicotinamide D-ribonucleotide <=> Diphosphate + NAD+ (R00137, EC 2.7.7.18). Catalysed by nicotinate-nucleotide adenylyltransferase: GVO57_01095.
  Nicotinamide D-ribonucleotide <=> Nicotinate D-ribonucleotide. Nicotinamide D-ribonucleotide + H2O <=> Nicotinate D-ribonucleotide + Ammonia (R02322, EC 3.5.1.42). Catalysed by nicotinamide-nucleotide amidase: GVO57_10675.
  Deoxycytidine <=> Deoxyuridine. Deoxycytidine + H2O <=> Deoxyuridine + Ammonia (R02485, EC 3.5.4.5). Catalysed by cytidine deaminase: GVO57_04860.
  Deoxyuridine <=> dUMP. ATP + Deoxyuridine <=> ADP + dUMP (R02099, EC 2.7.1.21). Catalysed by thymidine kinase: GVO57_04210.
  Deoxyuridine <=> dUMP. dUMP + H2O <=> Deoxyuridine + Orthophosphate (R02102, EC 3.1.3.5). Catalysed by 5'/3'-nucleotidase: surE.
  (R)-S-Lactoylglutathione <=> Methylglyoxal. (R)-S-Lactoylglutathione <=> Glutathione + Methylglyoxal (R02530, EC 4.4.1.5). Catalysed by lactoylglutathione lyase: GVO57_01995.
  beta-D-Fructose 6-phosphate <=> alpha-D-Glucose 6-phosphate. alpha-D-Glucose 6-phosphate <=> beta-D-Fructose 6-phosphate (R02740, EC 5.3.1.9). Catalysed by glucose-6-phosphate isomerase: GVO57_09825.
  3-Oxoacyl-[acyl-carrier protein] <=> (3R)-3-Hydroxyacyl-[acyl-carrier protein]. (3R)-3-Hydroxyacyl-[acyl-carrier protein] + NADP+ <=> 3-Oxoacyl-[acyl-carrier protein] + NADPH + H+ (R02767, EC 1.1.1.100). Catalysed by 3-oxoacyl-[acyl-carrier protein] reductase: fabG, GVO57_13460.
  (3R)-3-Hydroxyacyl-[acyl-carrier protein] <=> trans-2,3-Dehydroacyl-[acyl-carrier protein]. (3R)-3-Hydroxyacyl-[acyl-carrier protein] <=> trans-2,3-Dehydroacyl-[acyl-carrier protein] + H2O (R10208, EC 4.2.1.59). Catalysed by 3-hydroxyacyl-[acyl-carrier-protein] dehydratase: fabZ.
  UDPMurNAc(oyl-L-Ala-D-gamma-Glu-L-Lys-D-Ala-D-Ala) <=> MurAc(oyl-L-Ala-D-gamma-Glu-L-Lys-D-Ala-D-Ala)-diphospho-undecaprenol. UDPMurNAc(oyl-L-Ala-D-gamma-Glu-L-Lys-D-Ala-D-Ala) + di-trans,poly-cis-Undecaprenyl phosphate <=> UMP + MurAc(oyl-L-Ala-D-gamma-Glu-L-Lys-D-Ala-D-Ala)-diphospho-undecaprenol (R05629, EC 2.7.8.13). Catalysed by phospho-N-acetylmuramoyl-pentapeptide-transferase: GVO57_00575.
  XTP <=> Xanthosine 5'-phosphate. XTP + H2O <=> Xanthosine 5'-phosphate + Diphosphate (R02720, EC 3.6.1.66). Catalysed by XTP/dITP diphosphohydrolase: rdgB.
  Pantetheine <=> Pantetheine 4'-phosphate. ATP + Pantetheine <=> ADP + Pantetheine 4'-phosphate (R02971, EC 2.7.1.33). Catalysed by type III pantothenate kinase: GVO57_07095.
  Reduced coenzyme F420 <=> Coenzyme F420. Coenzyme F420 + Hydrogen <=> Reduced coenzyme F420 (R03025, EC 1.12.98.1). Catalysed by coenzyme F420 hydrogenase subunit beta: GVO57_06980.
  UDP-N-acetylmuramoyl-L-alanine <=> UDP-N-acetylmuramate. ATP + UDP-N-acetylmuramate + L-Alanine <=> ADP + Orthophosphate + UDP-N-acetylmuramoyl-L-alanine (R03193, EC 6.3.2.8). Catalysed by UDP-N-acetylmuramate--alanine ligase: GVO57_09005.
  4-Trimethylammoniobutanal <=> 4-Trimethylammoniobutanoate. 4-Trimethylammoniobutanal + NAD+ + H2O <=> 4-Trimethylammoniobutanoate + NADH + H+ (R03283, EC 1.2.1.3). Catalysed by aldehyde dehydrogenase (NAD+): GVO57_08870.
  3'-AMP <=> Adenosine. 3'-AMP + H2O <=> Adenosine + Orthophosphate (R01562, EC 3.1.3.6). Catalysed by 5'/3'-nucleotidase: surE.
  3'-UMP <=> Uridine. 3'-UMP + H2O <=> Uridine + Orthophosphate (R01877, EC 3.1.3.6). Catalysed by 5'/3'-nucleotidase: surE.
  Carbamate <=> Carbamoyl phosphate. ATP + Carbamate <=> ADP + Carbamoyl phosphate (R01395, EC 6.3.5.5). Catalysed by carbamoyl-phosphate synthase large subunit: carB; carbamoyl-phosphate synthase small subunit: carA.
  D-Allose 6-phosphate <=> D-Allulose 6-phosphate (R09030, EC 5.3.1.6). Catalysed by ribose 5-phosphate isomerase B: rpiB.
  Phylloquinone <=> Phylloquinol. Phylloquinone + NADH + H+ <=> Phylloquinol + NAD+ (R03816, EC 1.6.5.2). Catalysed by NAD(P)H dehydrogenase (quinone): wrbA; NAD(P)H dehydrogenase (quinone): GVO57_09920.
  Glutaminyl-tRNA <=> L-Glutamyl-tRNA(Gln). Glutaminyl-tRNA + L-Glutamate + Orthophosphate + ADP <=> L-Glutamyl-tRNA(Gln) + L-Glutamine + ATP + H2O (R03905, EC 6.3.5.7). Catalysed by aspartyl-tRNA(Asn)/glutamyl-tRNA(Gln) amidotransferase subunit A: gatA (GVO57_05670); aspartyl-tRNA(Asn)/glutamyl-tRNA(Gln) amidotransferase subunit B: gatB (GVO57_05690); aspartyl-tRNA(Asn)/glutamyl-tRNA(Gln) amidotransferase subunit C: gatC (GVO57_05665).
  3'-CMP <=> Cytidine. 3'-CMP + H2O <=> Cytidine + Orthophosphate (R02370, EC 3.1.3.6). Catalysed by 5'/3'-nucleotidase: surE.
  Globoside <=> alpha-D-Galactosyl-(1->4)-beta-D-galactosyl-(1->4)-beta-D-glucosyl-(1<->1)-ceramide. alpha-D-Galactosyl-(1->4)-beta-D-galactosyl-(1->4)-beta-D-glucosyl-(1<->1)-ceramide + N-Acetyl-D-galactosamine <=> Globoside + H2O (R04184, EC 3.2.1.52). Catalysed by hexosaminidase: GVO57_10915.
  2-Methylbut-2-enoyl-CoA <=> (S)-2-Methylbutanoyl-CoA. (S)-2-Methylbutanoyl-CoA + Acceptor <=> 2-Methylbut-2-enoyl-CoA + Reduced acceptor (R03172, EC 1.3.8.7). Catalysed by acyl-CoA dehydrogenase: GVO57_00135, GVO57_00145, GVO57_03945, GVO57_04280, GVO57_06700.
  N-Acetyl-D-galactosaminyl-(N-acetylneuraminyl)-D-galactosyl-D-glucosylceramide <=> GM3. N-Acetyl-D-galactosaminyl-(N-acetylneuraminyl)-D-galactosyl-D-glucosylceramide + H2O <=> GM3 + N-Acetyl-D-galactosamine (R04586, EC 3.2.1.52). Catalysed by hexosaminidase: GVO57_10915.
  Phenylpropanoate <=> cis-3-(Carboxy-ethyl)-3,5-cyclo-hexadiene-1,2-diol. Phenylpropanoate + Oxygen + NADH + H+ <=> cis-3-(Carboxy-ethyl)-3,5-cyclo-hexadiene-1,2-diol + NAD+ (R06782, EC 1.14.12.19). Catalysed by 3-phenylpropionate/trans-cinnamate dioxygenase ferredoxin reductase component: GVO57_08605.
  5-Hydroxyindoleacetaldehyde <=> 5-Hydroxyindoleacetate. 5-Hydroxyindoleacetaldehyde + NAD+ + H2O <=> 5-Hydroxyindoleacetate + H+ + NADH (R04903, EC 1.2.1.3). Catalysed by aldehyde dehydrogenase (NAD+): GVO57_08870.
  L-Selenocystathionine <=> Selenohomocysteine. L-Selenocystathionine + H2O <=> Selenohomocysteine + Ammonia + Pyruvate (R04941, EC 4.4.1.13). Catalysed by cysteine-S-conjugate beta-lyase: metC.
  Selenohomocysteine <=> L-Selenomethionine. Selenohomocysteine + 5-Methyltetrahydropteroyltri-L-glutamate <=> L-Selenomethionine + Tetrahydropteroyltri-L-glutamate (R09365, EC 2.1.1.13). Catalysed by 5-methyltetrahydrofolate--homocysteine methyltransferase: GVO57_11265, metH.
  L-Selenomethionine <=> Methaneselenol. L-Selenomethionine + H2O <=> Methaneselenol + Ammonia + 2-Oxobutanoate (R04770, EC 4.4.1.11). Catalysed by methionine-gamma-lyase: GVO57_11955.
  L-Selenomethionine <=> Selenomethionyl-tRNA(Met). ATP + L-Selenomethionine + tRNA(Met) <=> AMP + Diphosphate + Selenomethionyl-tRNA(Met) (R04773, EC 6.1.1.10). Catalysed by methionyl-tRNA synthetase: GVO57_10515.
  GA2 <=> Lactosylceramide. GA2 + H2O <=> Lactosylceramide + N-Acetyl-D-galactosamine (R03492, EC 3.2.1.52). Catalysed by hexosaminidase: GVO57_10915.
  Guanosine 3'-phosphate <=> Guanosine. Guanosine 3'-phosphate + H2O <=> Guanosine + Orthophosphate (R02148, EC 3.1.3.6). Catalysed by 5'/3'-nucleotidase: surE.
  trans-3-Chloroacrylic acid <=> trans-3-Chloroallyl aldehyde. trans-3-Chloroallyl aldehyde + H2O <=> trans-3-Chloroacrylic acid + 2 H+ (R05237, EC 1.2.1.3). Catalysed by aldehyde dehydrogenase (NAD+): GVO57_08870.
  trans-3-Chloroallyl aldehyde <=> trans-3-Chloro-2-propene-1-ol. trans-3-Chloro-2-propene-1-ol + NAD+ <=> trans-3-Chloroallyl aldehyde + NADH + H+ (R05233, EC 1.1.1.1). Catalysed by S-(hydroxymethyl)glutathione dehydrogenase / alcohol dehydrogenase: GVO57_04275, GVO57_12250; alcohol dehydrogenase, propanol-preferring: adhP.
  cis-3-Chloroacrylic acid <=> cis-3-Chloroallyl aldehyde. cis-3-Chloroallyl aldehyde + H2O <=> cis-3-Chloroacrylic acid + 2 H+ (R05238, EC 1.2.1.3). Catalysed by aldehyde dehydrogenase (NAD+): GVO57_08870.
  cis-3-Chloroallyl aldehyde <=> cis-3-Chloro-2-propene-1-ol. cis-3-Chloro-2-propene-1-ol + NAD+ <=> cis-3-Chloroallyl aldehyde + NADH + H+ (R05234, EC 1.1.1.1). Catalysed by S-(hydroxymethyl)glutathione dehydrogenase / alcohol dehydrogenase: GVO57_04275, GVO57_12250; alcohol dehydrogenase, propanol-preferring: adhP.
  Chloroacetic acid <=> Chloroacetaldehyde. Chloroacetaldehyde + NAD+ + H2O <=> Chloroacetic acid + NADH + H+ (R05286, EC 1.2.1.3). Catalysed by aldehyde dehydrogenase (NAD+): GVO57_08870.
  Adipyl-CoA <=> 5-Carboxy-2-pentenoyl-CoA. Adipyl-CoA + FAD <=> 5-Carboxy-2-pentenoyl-CoA + FADH2 (R06943, EC 1.3.99.-). Catalysed by acyl-CoA dehydrogenase: GVO57_04300.
  cis-2-Chloro-4-carboxymethylenebut-2-en-1,4-olide <=> 2-Chloromaleylacetate. cis-2-Chloro-4-carboxymethylenebut-2-en-1,4-olide + H2O <=> 2-Chloromaleylacetate (R05511, EC 3.1.1.45). Catalysed by carboxymethylenebutenolidase: GVO57_03370, GVO57_06435.
  4-Fluoromuconolactone <=> 2-Maleylacetate. 4-Fluoromuconolactone + H2O <=> 2-Maleylacetate + Hydrofluoric acid (R08121, EC 3.1.1.45). Catalysed by carboxymethylenebutenolidase: GVO57_03370, GVO57_06435.
  1D-chiro-Inositol <=> 1-Keto-D-chiro-inositol. 1D-chiro-Inositol + NAD+ <=> 1-Keto-D-chiro-inositol + NADH + H+ (R09951, EC 1.1.1.369). Catalysed by myo-inositol 2-dehydrogenase / D-chiro-inositol 1-dehydrogenase: GVO57_11240.
  (S)-2-Aminobutanoate <=> 2-Oxobutanoate. (S)-2-Aminobutanoate + 2-Oxoglutarate <=> 2-Oxobutanoate + L-Glutamate (R10991, EC 2.6.1.42). Catalysed by branched-chain amino acid aminotransferase: GVO57_12300.
  (S)-2-Aminobutanoate <=> gamma-L-Glutamyl-L-2-aminobutyrate. ATP + L-Glutamate + (S)-2-Aminobutanoate <=> ADP + Orthophosphate + gamma-L-Glutamyl-L-2-aminobutyrate (R10993, EC 6.3.2.2). Catalysed by glutamate---cysteine ligase: GVO57_01370.
  gamma-L-Glutamyl-L-2-aminobutyrate <=> Ophthalmate. ATP + gamma-L-Glutamyl-L-2-aminobutyrate + Glycine <=> ADP + Orthophosphate + Ophthalmate (R10994, EC 6.3.2.3). Catalysed by glutathione synthase: gshB.
  Acyl-[acyl-carrier protein] <=> Acyl phosphate. Acyl-[acyl-carrier protein] + Orthophosphate <=> Acyl phosphate + Acyl-carrier protein (R12240, EC 2.3.1.274). Catalysed by phosphate acyltransferase: plsX (GVO57_02210).
  Acyl-[acyl-carrier protein] + Malonyl-[acyl-carrier protein] <=> 3-Oxoacyl-[acyl-carrier protein] + CO2 + Acyl-carrier protein (R02768, EC 2.3.1.179). Catalysed by 3-oxoacyl-[acyl-carrier-protein] synthase II: fabF.

[Other genes on the map]
  ccoN (GVO57_10625): cytochrome-c oxidase, cbb3-type subunit I [K00404; EC 7.1.1.9]
  ccoO (GVO57_10620): cytochrome-c oxidase, cbb3-type subunit II [K00405]
  ccoP (GVO57_10610): cytochrome-c oxidase, cbb3-type subunit III [K00406]
  GVO57_10615: CcoQ/FixQ family Cbb3-type cytochrome c oxidase assembly chaperone [K00407]
  petA (GVO57_00110): ubiquinol-cytochrome c reductase iron-sulfur subunit [K00411; EC 7.1.1.8]
  GVO57_00100: cytochrome c1 [K00413]
  GVO57_08385: F0F1 ATP synthase subunit A [K02108]
  GVO57_08395: ATPase [K02109]
  GVO57_08400: hypothetical protein [K02109]
  GVO57_08390: F0F1 ATP synthase subunit C [K02110]
  GVO57_05020: F0F1 ATP synthase subunit alpha [K02111; EC 7.1.2.2, 7.2.2.1]
  atpD (GVO57_05005): F0F1 ATP synthase subunit beta [K02112; EC 7.1.2.2, 7.2.2.1]
  GVO57_05025: F0F1 ATP synthase subunit delta [K02113]
  GVO57_04995: ATP synthase F1 subunit epsilon [K02114]
  GVO57_05015: F0F1 ATP synthase subunit gamma [K02115]
  GVO57_02660: cytochrome c oxidase assembly protein [K02258]
  ctaD (GVO57_02670): cytochrome c oxidase subunit I [K02274; EC 7.1.1.9]
  coxB (GVO57_02675): cytochrome c oxidase subunit II [K02275; EC 7.1.1.9]
  cyoC (GVO57_08040): cytochrome o ubiquinol oxidase subunit III [K02299]
  cyoD (GVO57_08035): cytochrome o ubiquinol oxidase subunit IV [K02300]
  GVO57_00590: penicillin-binding protein 2 [K03587; EC 3.4.16.4]
  GVO57_10945: FAD-dependent oxidoreductase [K03885; EC 1.6.5.9]
  GVO57_01065: PBP1A family penicillin-binding protein [K05366; EC 2.4.99.28, 3.4.16.4]
  GVO57_03470: PBP1A family penicillin-binding protein [K05366; EC 2.4.99.28, 3.4.16.4]
  mrdA (GVO57_13165): penicillin-binding protein 2 [K05515; EC 3.4.16.4]
  GVO57_02750: c-type cytochrome [K08738]
  GVO57_05750: c-type cytochrome [K08738]
  GVO57_11250: LLM class flavin-dependent oxidoreductase [K26058; EC 1.14.14.181]

[Modules complete in this genome]
  Valine/isoleucine biosynthesis, pyruvate => valine / 2-oxobutanoate => isoleucine (M00019)
  Serine biosynthesis, glycerate-3P => serine (M00020)
  Cysteine biosynthesis, serine => cysteine (M00021)
  Shikimate pathway, phosphoenolpyruvate + erythrose-4P => chorismate (M00022)
  Tetrahydrofolate biosynthesis, GTP => THF (M00126)
  C10-C20 isoprenoid biosynthesis, bacteria (M00364)
  Histidine biosynthesis, PRPP => histidine (M00026)
  De novo purine biosynthesis, PRPP + glutamine => IMP (M00048)
  Adenine ribonucleotide biosynthesis, IMP => ADP,ATP (M00049)
  Guanine ribonucleotide biosynthesis, IMP => GDP,GTP (M00050)
  Cytochrome c oxidase, cbb3-type (M00156)
  Deoxyribonucleotide biosynthesis, ADP/GDP/CDP/UDP => dATP/dGTP/dCTP/dUTP (M00053)
  beta-Oxidation, acyl-CoA synthesis (M00086)
  C1-unit interconversion, prokaryotes (M00140)
  NADH:quinone oxidoreductase, prokaryotes (M00144)
  Succinate dehydrogenase, prokaryotes (M00149)
  Citrate cycle, second carbon oxidation, 2-oxoglutarate => oxaloacetate (M00011)
  Glyoxylate cycle (M00012)
  Glycolysis, core module involving three-carbon compounds (M00002)
  Gluconeogenesis, oxaloacetate => fructose-6P (M00003)
  PRPP biosynthesis, ribose-5P => PRPP (M00005)
  NAD biosynthesis, aspartate => quinolinate => NAD (M00115)
  Glutathione biosynthesis, glutamate => glutathione (M00118)
  Pentose phosphate pathway, non-oxidative phase, fructose-6P => ribose-5P (M00007)
  Proline biosynthesis, glutamate => proline (M00015)
  Cobalamin biosynthesis, cobyrinate a,c-diamide => cobalamin (M00122)
  C5 isoprenoid biosynthesis, non-mevalonate pathway (M00096)
  Lycopene biosynthesis, geranylgeranyl-PP => lycopene (M00097)
  Glycine cleavage system (M00621)
  Cytochrome o ubiquinol oxidase (M00417)
  Isoleucine biosynthesis, threonine => 2-oxobutanoate => isoleucine (M00570)
  F-type ATPase, prokaryotes and chloroplasts (M00157)
  Fatty acid biosynthesis, elongation (M00083)
  CAM (Crassulacean acid metabolism), dark (M00168)
  Pyruvate oxidation, pyruvate => acetyl-CoA (M00307)
  Phosphatidylcholine (PC) biosynthesis, PE => PC (M00091)
  Phosphatidylethanolamine (PE) biosynthesis, PA => PS => PE (M00093)
  CAM (Crassulacean acid metabolism), light (M00169)
  Arginine biosynthesis, ornithine => arginine (M00844)
  dTDP-L-Rha biosynthesis, Glc-1P => dTDP-L-Rha (M00793)
  Lipoic acid biosynthesis, plants and bacteria, octanoyl-ACP => dihydrolipoyl-E2/H (M00881)
  Molybdenum cofactor biosynthesis, GTP => molybdenum cofactor (M00880)
  Proline degradation, proline => glutamate (M00970)
  UDP-GlcNAc biosynthesis, prokaryotes, Fru-6P => UDP-GlcNAc (M00909)
  UDP-GlcA/GalA biosynthesis, UDP-Glc => UDP-GlcA => UDP-GalA (M00999)
  Zeaxanthin biosynthesis, lycopene => beta-carotene => zeaxanthin (M01045)

[Related pathways]
  Glycolysis / Gluconeogenesis; Citrate cycle (TCA cycle); Pentose phosphate pathway; Pentose and glucuronate interconversions; Fructose and mannose metabolism; Galactose metabolism; Ascorbate and aldarate metabolism; Fatty acid biosynthesis; Fatty acid degradation; Ubiquinone and other terpenoid-quinone biosynthesis; Oxidative phosphorylation; Arginine biosynthesis; Purine metabolism; Pyrimidine metabolism; Alanine, aspartate and glutamate metabolism; Glycine, serine and threonine metabolism; Monobactam biosynthesis; Cysteine and methionine metabolism; Valine, leucine and isoleucine degradation; Valine, leucine and isoleucine biosynthesis; Lysine biosynthesis; Lysine degradation; Arginine and proline metabolism; Carbapenem biosynthesis; Histidine metabolism; Tyrosine metabolism; Phenylalanine metabolism; Chlorocyclohexane and chlorobenzene degradation; Benzoate degradation; Fluorobenzoate degradation; Tryptophan metabolism; Phenylalanine, tyrosine and tryptophan biosynthesis; Novobiocin biosynthesis; beta-Alanine metabolism; Taurine and hypotaurine metabolism; Selenocompound metabolism; D-Amino acid metabolism; Glutathione metabolism; Starch and sucrose metabolism; Other glycan degradation; Amino sugar and nucleotide sugar metabolism; Streptomycin biosynthesis; Polyketide sugar unit biosynthesis; Acarbose and validamycin biosynthesis; Lipopolysaccharide biosynthesis; O-Antigen nucleotide sugar biosynthesis; Exopolysaccharide biosynthesis; Peptidoglycan biosynthesis; Teichoic acid biosynthesis; Glycerolipid metabolism; Inositol phosphate metabolism; Glycerophospholipid metabolism; Sphingolipid metabolism; Pyruvate metabolism; Toluene degradation; Chloroalkane and chloroalkene degradation; Naphthalene degradation; Aminobenzoate degradation; Glyoxylate and dicarboxylate metabolism; Propanoate metabolism; Styrene degradation; Butanoate metabolism; C5-Branched dibasic acid metabolism; One carbon pool by folate; Methane metabolism; Carbon fixation by Calvin cycle; Other carbon fixation pathways; Thiamine metabolism; Riboflavin metabolism; Vitamin B6 metabolism; Nicotinate and nicotinamide metabolism; Pantothenate and CoA biosynthesis; Biotin metabolism; Lipoic acid metabolism; Folate biosynthesis; Porphyrin metabolism; Terpenoid backbone biosynthesis; Carotenoid biosynthesis; Nitrogen metabolism; Sulfur metabolism; Caprolactam degradation; Biosynthesis of various plant secondary metabolites; Biosynthesis of unsaturated fatty acids
